A KEGG organism pathway
Organism: Mucilaginibacter sp. KACC 22773 (Prokaryotes > Bacteria > Bacteroidota > Mucilaginibacter)
The steps and any description are KEGG's general ones. This genome's genes are matched to them by orthology.
Only part of this genome's gene assignments is listed here.

[Reactions]
- Acetate <=> Acetyl-CoA. ATP + Acetate + CoA <=> AMP + Diphosphate + Acetyl-CoA (R00235, EC 6.2.1.1). Catalysed by acetyl-CoA synthetase: acs (PQ469_25535).

The pathway described above: Methane metabolism - Mucilaginibacter sp. KACC 22773
KEGG pathway muk00680
Class: Metabolism > Energy metabolism
